Pentose phosphate pathway in Pseudomonas putida KT2440
Subsystem of CA1 (SystemsBioinformatics/pub-data), a genome-scale metabolic model of Pseudomonas putida KT2440. It holds 12 reactions and 14 genes.
The model file names no subsystems; reactions are grouped by the subsystem or pathway that their identifiers have in BiGG, VMH, KEGG or MetaCyc, so a group may be only a fragment of its pathway.

- NADP+ + D-Glucose 6-phosphate ⇌ H+ + NADPH + 6-phospho-D-glucono-1,5-lactone in the cytosol. Glucose 6-phosphate dehydrogenase (EC 1.1.1.49), encoded by PP_1022 or PP_4042 or PP_5351. BioCyc: META:RXN-14819
MetaNetX (MNX) Equation: MNXR69082
KEGG Reaction: R00835
RHEA: 15841;15842;15843;15844
UniPathway Reaction: UCR00835;UER00408
- H2O + 6-phospho-D-glucono-1,5-lactone → H+ + 6-Phospho-D-gluconate in the cytosol. 6-phosphogluconolactonase (EC 3.1.1.31), encoded by PP_1023 or PP_2021. BioCyc: META:6PGLUCONOLACT-RXN
BioPath Reaction: RXN00892
MetaNetX (MNX) Equation: MNXR4190
KEGG Reaction: R02035
RHEA: 12556;12557;12558;12559
UniPathway Reaction: UCR02035;UER00409
- 6-Phospho-D-gluconate → H2O + 2-Dehydro-3-deoxy-D-gluconate 6-phosphate in the cytosol. 6-phosphogluconate dehydratase (EC 4.2.1.12), encoded by PP_1010. BioCyc: META:PGLUCONDEHYDRAT-RXN
BioPath Reaction: RXN00482
MetaNetX (MNX) Equation: MNXR1874
RHEA: 17277;17278;17279;17280
KEGG Reaction: R02036
- 2-Dehydro-3-deoxy-D-gluconate 6-phosphate → Pyruvate + Glyceraldehyde 3-phosphate in the cytosol. 2-dehydro-3-deoxy-phosphogluconate aldolase (EC 4.1.2.55), encoded by PP_1024. BioCyc: META:KDPGALDOL-RXN
BioPath Reaction: RXN01469
MetaNetX (MNX) Equation: MNXR55318
KEGG Reaction: R05605
RHEA: 17089;17090;17091;17092
UniPathway Reaction: UCR05605;UER00829
- Glyceraldehyde 3-phosphate + Sedoheptulose 7-phosphate ⇌ D-Fructose 6-phosphate + D-Erythrose 4-phosphate in the cytosol. Transaldolase (EC 2.2.1.2), encoded by PP_2168. MetaNetX (MNX) Equation: MNXR84303
KEGG Reaction: R08575
- D-Erythrose 4-phosphate + D-Xylulose 5-phosphate ⇌ D-Fructose 6-phosphate + Glyceraldehyde 3-phosphate in the cytosol. Transketolase (EC 2.2.1.1), encoded by PP_4965 or PP_5367. MetaNetX (MNX) Equation: MNXR84331
KEGG Reaction: R01067
- Alpha-D-Ribose 5-phosphate + D-Xylulose 5-phosphate ⇌ Glyceraldehyde 3-phosphate + Sedoheptulose 7-phosphate in the cytosol. Transketolase (EC 2.2.1.1), encoded by PP_4965 or PP_5367. BioPath Reaction: RXN01131
MetaNetX (MNX) Equation: MNXR69977
- NADP+ + 6-Phospho-D-gluconate → NADPH + CO2 + D-Ribulose 5-phosphate in the cytosol. Phosphogluconate dehydrogenase (EC 1.1.1.44), encoded by PP_4043. BioCyc: META:6PGLUCONDEHYDROG-RXN;META:RXN-9952
BioPath Reaction: RXN01411
MetaNetX (MNX) Equation: MNXR2793
KEGG Reaction: R01528
RHEA: 10116;10117;10118;10119
UniPathway Reaction: UCR01528;UER00410
- D-Ribulose 5-phosphate ⇌ D-Xylulose 5-phosphate in the cytosol. Ribulose 5-phosphate 3-epimerase (EC 5.1.3.1), encoded by PP_0415. BioCyc: META:RIBULP3EPIM-RXN
BioPath Reaction: RXN00191
MetaNetX (MNX) Equation: MNXR4653
KEGG Reaction: R01529
RHEA: 13677;13678;13679;13680
UniPathway Reaction: UCR01529;UER00411
- Alpha-D-Ribose 5-phosphate ⇌ D-Ribulose 5-phosphate in the cytosol. Ribose-5-phosphate isomerase (EC 5.3.1.6), encoded by PP_5150. BioPath Reaction: RXN00196
MetaNetX (MNX) Equation: MNXR69867
- D-Glucose 6-phosphate ⇌ Beta D glucose 6 phosphate in the cytosol. Glucose 6 phosphate isomerase (EC 5.3.1.9), encoded by PP_1808. MetaNetX (MNX) Equation: MNXR69084
- NADP+ + Beta D glucose 6 phosphate → H+ + NADPH + 6-phospho-D-glucono-1,5-lactone in the cytosol. Beta-D-Glucose-6-phosphate NADP+ 1-oxoreductase (EC 1.1.1.49), encoded by PP_1022 or PP_4042. BioCyc: META:GLU6PDEHYDROG-RXN
MetaNetX (MNX) Equation: MNXR2456
KEGG Reaction: R02736

Genes: PP_1024, PP_1010, PP_1022, PP_4042, PP_5351, PP_1808, PP_4043, PP_1023, PP_2021, PP_0415, PP_5150, PP_2168, PP_4965, PP_5367